Pathway: 2-Oxocarboxylic acid metabolism - Streptococcus cristatus
KEGG pathway soi01210
Organism: Streptococcus cristatus (Prokaryotes > Bacteria > Bacilli > Streptococcus)
Genes are placed on KEGG's reference pathway by orthology. The organism may not use every step.
Class: Pathway map

[Valine/isoleucine biosynthesis, pyruvate => valine / 2-oxobutanoate => isoleucine (module M00019, complete in this genome)]
Step 1: Pyruvate => (S)-2-Acetolactate. (S)-2-Acetolactate + CO2 <=> 2 Pyruvate (R00226, EC 2.2.1.6). Catalysed by acetolactate synthase I/II/III large subunit: I872_08595; acetolactate synthase I/III small subunit: ilvH (I872_08590).
Step 2: (S)-2-Acetolactate <=> 3-Hydroxy-3-methyl-2-oxobutanoic acid (R05071, EC 1.1.1.86). Catalysed by ketol-acid reductoisomerase: I872_08585.
Step 3: 3-Hydroxy-3-methyl-2-oxobutanoic acid => (R)-2,3-Dihydroxy-3-methylbutanoate. (R)-2,3-Dihydroxy-3-methylbutanoate + NADP+ <=> 3-Hydroxy-3-methyl-2-oxobutanoic acid + NADPH + H+ (R04440, EC 1.1.1.86). Catalysed by ketol-acid reductoisomerase: I872_08585.
- Alternative to steps 2-3: (S)-2-Acetolactate => (R)-2,3-Dihydroxy-3-methylbutanoate. (R)-2,3-Dihydroxy-3-methylbutanoate + NADP+ <=> (S)-2-Acetolactate + NADPH + H+ (R04439, EC 1.1.1.86). Catalysed by ketol-acid reductoisomerase: I872_08585.
Step 4: (R)-2,3-Dihydroxy-3-methylbutanoate => 3-Methyl-2-oxobutanoic acid. (R)-2,3-Dihydroxy-3-methylbutanoate <=> 3-Methyl-2-oxobutanoic acid + H2O (R04441, EC 4.2.1.9). Catalysed by dihydroxy-acid dehydratase: I872_10290.
Step 5: 3-Methyl-2-oxobutanoic acid <=> L-Valine. L-Valine + 2-Oxoglutarate <=> 3-Methyl-2-oxobutanoic acid + L-Glutamate (R01214, EC 2.6.1.42). Catalysed by branched-chain amino acid aminotransferase: I872_02665.
Step 6: New starting compound: 2-Oxobutanoate => (S)-2-Aceto-2-hydroxybutanoate. Pyruvate + 2-Oxobutanoate <=> (S)-2-Aceto-2-hydroxybutanoate + CO2 (R08648, EC 2.2.1.6). Catalysed by acetolactate synthase I/II/III large subunit: I872_08595; acetolactate synthase I/III small subunit: ilvH.
Step 7: (S)-2-Aceto-2-hydroxybutanoate <=> (R)-3-Hydroxy-3-methyl-2-oxopentanoate (R05069, EC 1.1.1.86). Catalysed by ketol-acid reductoisomerase: I872_08585.
Step 8: (R)-3-Hydroxy-3-methyl-2-oxopentanoate => (R)-2,3-Dihydroxy-3-methylpentanoate. (R)-2,3-Dihydroxy-3-methylpentanoate + NADP+ <=> (R)-3-Hydroxy-3-methyl-2-oxopentanoate + NADPH + H+ (R05068, EC 1.1.1.86). Catalysed by ketol-acid reductoisomerase: I872_08585.
Step 9: (R)-2,3-Dihydroxy-3-methylpentanoate => (S)-3-Methyl-2-oxopentanoic acid. (R)-2,3-Dihydroxy-3-methylpentanoate <=> (S)-3-Methyl-2-oxopentanoic acid + H2O (R05070, EC 4.2.1.9). Catalysed by dihydroxy-acid dehydratase: I872_10290.
Step 10: (S)-3-Methyl-2-oxopentanoic acid <=> L-Isoleucine. L-Isoleucine + 2-Oxoglutarate <=> (S)-3-Methyl-2-oxopentanoic acid + L-Glutamate (R02199, EC 2.6.1.42). Catalysed by branched-chain amino acid aminotransferase: I872_02665.

[Leucine biosynthesis, 2-oxoisovalerate => 2-oxoisocaproate (module M00432, complete in this genome)]
Step 1: 3-Methyl-2-oxobutanoic acid + Acetyl-CoA => alpha-Isopropylmalate. alpha-Isopropylmalate + CoA <=> Acetyl-CoA + 3-Methyl-2-oxobutanoic acid + H2O (R01213, EC 2.3.3.13). Catalysed by 2-isopropylmalate synthase: I872_04235.
Step 2: alpha-Isopropylmalate => (2R,3S)-3-Isopropylmalate. alpha-Isopropylmalate <=> 2-Isopropylmaleate + H2O (R03968, EC 4.2.1.33). Catalysed by 3-isopropylmalate/(R)-2-methylmalate dehydratase large subunit: I872_04250; 3-isopropylmalate/(R)-2-methylmalate dehydratase small subunit: leuD (I872_04260). Then: (2R,3S)-3-Isopropylmalate <=> 2-Isopropylmaleate + H2O (R04001, EC 4.2.1.33). Catalysed by 3-isopropylmalate/(R)-2-methylmalate dehydratase large subunit: I872_04250; 3-isopropylmalate/(R)-2-methylmalate dehydratase small subunit: leuD.
Step 3: (2R,3S)-3-Isopropylmalate => 4-Methyl-2-oxopentanoate. (2R,3S)-3-Isopropylmalate + NAD+ <=> (2S)-2-Isopropyl-3-oxosuccinate + NADH + H+ (R04426, EC 1.1.1.85). Catalysed by 3-isopropylmalate dehydrogenase: I872_04240. Then: 4-Methyl-2-oxopentanoate + CO2 <=> (2S)-2-Isopropyl-3-oxosuccinate (R01652). Non-enzymatic.

[Isoleucine biosynthesis, pyruvate => 2-oxobutanoate (module M00535, partly present)]
Step 1: Pyruvate => (R)-2-Methylmalate. Reaction R07399. No gene is listed for this step.
Step 2: (R)-2-Methylmalate => 2-Methylmaleate. (R)-2-Methylmalate <=> 2-Methylmaleate + H2O (R03896, EC 4.2.1.35). Catalysed by 3-isopropylmalate/(R)-2-methylmalate dehydratase large subunit: I872_04250; 3-isopropylmalate/(R)-2-methylmalate dehydratase small subunit: leuD.
Step 3: 2-Methylmaleate => D-erythro-3-Methylmalate. 2-Methylmaleate + H2O <=> D-erythro-3-Methylmalate (R03898, EC 4.2.1.35). Catalysed by 3-isopropylmalate/(R)-2-methylmalate dehydratase large subunit: I872_04250; 3-isopropylmalate/(R)-2-methylmalate dehydratase small subunit: leuD.
Step 4: D-erythro-3-Methylmalate => 2-Oxobutanoate. 2-Oxobutanoate + CO2 + NADH + H+ <=> D-erythro-3-Methylmalate + NAD+ (R00994, EC 1.1.1.85). Catalysed by 3-isopropylmalate dehydrogenase: I872_04240.

[Further reactions]
- L-Glutamate => N-Acetyl-L-glutamate. Acetyl-CoA + L-Glutamate <=> CoA + N-Acetyl-L-glutamate (R00259, EC 2.3.1.1). Catalysed by N-acetylglutamate synthase: I872_01390.
- L-Aspartate => 4-Phospho-L-aspartate. ATP + L-Aspartate <=> ADP + 4-Phospho-L-aspartate (R00480, EC 2.7.2.4). Catalysed by aspartate kinase: I872_08945.
- 4-Phospho-L-aspartate => L-Aspartate 4-semialdehyde. L-Aspartate 4-semialdehyde + Orthophosphate + NADP+ <=> 4-Phospho-L-aspartate + NADPH + H+ (R02291, EC 1.2.1.11). Catalysed by aspartate-semialdehyde dehydrogenase: I872_04660.
- 2-Oxoglutarate <=> L-Glutamate. L-Alanine + 2-Oxoglutarate <=> Pyruvate + L-Glutamate (R00258, EC 2.6.1.2). Catalysed by alanine-synthesizing transaminase: I872_08995.
- 2-Oxoglutarate => Succinyl-CoA. 2-Oxoglutarate + CoA + NAD+ <=> Succinyl-CoA + CO2 + NADH + H+ (R08549, EC 1.2.1.105). Catalysed by dihydrolipoyl dehydrogenase: I872_04520.
- 2-Oxoadipate => Glutaryl-CoA. 2-Oxoadipate + CoA + NAD+ <=> Glutaryl-CoA + CO2 + NADH + H+ (R01933, EC 1.2.1.-). Catalysed by dihydrolipoyl dehydrogenase: I872_04520.
- Pyruvate => Acetyl-CoA. Pyruvate + CoA + NAD+ <=> Acetyl-CoA + CO2 + NADH + H+ (R00209, EC 1.2.1.104). Catalysed by pyruvate dehydrogenase E1 component subunit alpha: I872_04535; pyruvate dehydrogenase E1 component subunit beta: I872_04530; dihydrolipoyl dehydrogenase: I872_04520; pyruvate dehydrogenase E2 component (dihydrolipoyllysine-residue acetyltransferase): I872_04525.
- (S)-2-Acetolactate => (R)-Acetoin. (S)-2-Acetolactate <=> (R)-Acetoin + CO2 (R02948, EC 4.1.1.5). Catalysed by acetolactate decarboxylase: I872_02415.
- 3-Methyl-2-oxobutanoic acid => 2-Methylpropanoyl-CoA. 3-Methyl-2-oxobutanoic acid + CoA + NAD+ <=> 2-Methylpropanoyl-CoA + CO2 + NADH + H+ (R01210, EC 1.2.1.25). Catalysed by dihydrolipoyl dehydrogenase: I872_04520.
- 2-Oxobutanoate <=> (S)-2-Aminobutanoate. (S)-2-Aminobutanoate + 2-Oxoglutarate <=> 2-Oxobutanoate + L-Glutamate (R10991, EC 2.6.1.42). Catalysed by branched-chain amino acid aminotransferase: I872_02665.
- (S)-3-Methyl-2-oxopentanoic acid => (S)-2-Methylbutanoyl-CoA. (S)-3-Methyl-2-oxopentanoic acid + CoA + NAD+ <=> (S)-2-Methylbutanoyl-CoA + CO2 + NADH + H+ (R03171, EC 1.2.1.25). Catalysed by dihydrolipoyl dehydrogenase: I872_04520.
- alpha-Isopropylmalate => (2R,3S)-3-Isopropylmalate. (2R,3S)-3-Isopropylmalate <=> alpha-Isopropylmalate (R10170, EC 4.2.1.33). Catalysed by 3-isopropylmalate/(R)-2-methylmalate dehydratase large subunit: I872_04250; 3-isopropylmalate/(R)-2-methylmalate dehydratase small subunit: leuD.
- (2R,3S)-3-Isopropylmalate => 4-Methyl-2-oxopentanoate. (2R,3S)-3-Isopropylmalate + NAD+ <=> 4-Methyl-2-oxopentanoate + CO2 + NADH + H+ (R10052, EC 1.1.1.85). Catalysed by 3-isopropylmalate dehydrogenase: I872_04240.
- 4-Methyl-2-oxopentanoate <=> L-Leucine. L-Leucine + 2-Oxoglutarate <=> 4-Methyl-2-oxopentanoate + L-Glutamate (R01090, EC 2.6.1.42). Catalysed by branched-chain amino acid aminotransferase: I872_02665.
- 4-Methyl-2-oxopentanoate => 3-Methylbutanoyl-CoA. 4-Methyl-2-oxopentanoate + CoA + NAD+ <=> 3-Methylbutanoyl-CoA + CO2 + NADH + H+ (R01651, EC 1.2.1.25). Catalysed by dihydrolipoyl dehydrogenase: I872_04520.
- 2-(2'-Methylthio)ethylmalic acid <=> 3-(2'-Methylthio)ethylmalic acid (R08620, EC 4.2.1.170). Catalysed by 3-isopropylmalate/(R)-2-methylmalate dehydratase large subunit: I872_04250.
- Links 2-Oxo-5-methylthiopentanoic acid and Homomethionine. 2-Oxo-5-methylthiopentanoic acid + L-Amino acid <=> Homomethionine + 2-Oxo acid (R08622, EC 2.6.1.-). Catalysed by branched-chain amino acid aminotransferase: I872_02665.
- 2-(3'-Methylthio)propylmalic acid <=> 3-(3'-Methylthio)propylmalic acid (R08624, EC 4.2.1.170). Catalysed by 3-isopropylmalate/(R)-2-methylmalate dehydratase large subunit: I872_04250.
- Links 2-Oxo-6-methylthiohexanoic acid and Dihomomethionine. 2-Oxo-6-methylthiohexanoic acid + L-Amino acid <=> Dihomomethionine + 2-Oxo acid (R08626, EC 2.6.1.-). Catalysed by branched-chain amino acid aminotransferase: I872_02665.
- 2-(4'-Methylthio)butylmalic acid <=> 3-(4'-Methylthio)butylmalic acid (R08628, EC 4.2.1.170). Catalysed by 3-isopropylmalate/(R)-2-methylmalate dehydratase large subunit: I872_04250.
- 2-(5'-Methylthio)pentylmalic acid <=> 3-(5'-Methylthio)pentylmalic acid (R08634, EC 4.2.1.170). Catalysed by 3-isopropylmalate/(R)-2-methylmalate dehydratase large subunit: I872_04250.
- 2-(6'-Methylthio)hexylmalic acid <=> 3-(6'-Methylthio)hexylmalic acid (R08641, EC 4.2.1.170). Catalysed by 3-isopropylmalate/(R)-2-methylmalate dehydratase large subunit: I872_04250.
- 2-(7'-Methylthio)heptylmalic acid <=> 3-(7'-Methylthio)heptylmalic acid (R08645, EC 4.2.1.170). Catalysed by 3-isopropylmalate/(R)-2-methylmalate dehydratase large subunit: I872_04250.

[Modules complete in this genome]
- Valine/isoleucine biosynthesis, pyruvate => valine / 2-oxobutanoate => isoleucine (M00019)
- Leucine biosynthesis, 2-oxoisovalerate => 2-oxoisocaproate (M00432)
- Pyruvate oxidation, pyruvate => acetyl-CoA (M00307)
